A KEGG organism pathway
Organism: Paraclostridium sordellii (Prokaryotes > Bacteria > Clostridia > Paraclostridium)
Projected from a reference pathway through KEGG orthologs, so not all of it need apply to this organism.
Only part of this genome's gene assignments is listed here.

## Reactions
Hydrogen sulfide => L-Cysteine. O-Acetyl-L-serine + Hydrogen sulfide <=> L-Cysteine + Acetate (R00897, EC 2.5.1.47). Catalysed by cysteine synthase: RSJ16_08060.
Links Hydrogen sulfide and Sulfur. Hydrogen sulfide + NAD+ <=> Sulfur + NADH + H+ (R10419, EC 1.8.1.18). Catalysed by CoA-dependent NAD(P)H sulfur oxidoreductase: RSJ16_03165.
Links Hydrogen sulfide and Sulfur. Hydrogen sulfide + NADP+ <=> Sulfur + NADPH + H+ (R10438, EC 1.8.1.18). Catalysed by CoA-dependent NAD(P)H sulfur oxidoreductase: RSJ16_03165.

The pathway described above: Sulfur cycle - Paraclostridium sordellii
KEGG pathway psor01320
Class: Pathway map

## Modules complete in this genome
Cysteine biosynthesis, serine => cysteine (M00021)
Sulfur reduction, sulfur => sulfide (M00986)
